Pathway: Monobactam biosynthesis - Burkholderia thailandensis MSMB121
KEGG pathway btd00261
Organism: Burkholderia thailandensis MSMB121 (Prokaryotes > Bacteria > Betaproteobacteria > Burkholderia)
Derived from the reference map by orthology, which does not show that the pathway is active here.
Class: Metabolism > Biosynthesis of other secondary metabolites

Monobactams are beta-lactam antibiotics containing a monocyclic beta-lactam nucleus, which is structurally different from penicillin and cephalosporin core structures with another fused ring. This diagram shows biosynthesis of nocardicin A, a naturally occurring monobactam, via the pentapeptide formed by condensation of L-4-hydroxyphenylglycine (L-pHPG), L-arginine and L-serine. Other naturally occurring monobactams are also shown but the biosynthetic pathway is not yet fully characterized. Sulfazecin and other 3-aminomonobactamic acid derivatives are derived from serine or threonine, and tabtoxinine-beta-lactam is a phytotoxin. Aztreonam, a synthetic monobactam originally isolated as SQ 26,180 from Chromobacterium violaceum, is the first clinically used monobactam.

## Reactions
* L-4-Hydroxyphenylglycine + L-Arginine + L-Serine => Nocardicin G. 5 ATP + 3 L-4-Hydroxyphenylglycine + L-Arginine + L-Serine + H2O <=> 5 AMP + 5 Diphosphate + Nocardicin G + L-4-Hydroxyphenylglycyl-L-arginine (R10880). Catalysed by MbtH protein: BTI_2068, mbtH (BTI_5318).
* L-Aspartate => 4-Phospho-L-aspartate. ATP + L-Aspartate <=> ADP + 4-Phospho-L-aspartate (R00480, EC 2.7.2.4). Catalysed by aspartate kinase: BTI_1400.
* Sulfate => Adenylyl sulfate. ATP + Sulfate <=> Diphosphate + Adenylyl sulfate (R00529, EC 2.7.7.4). Catalysed by sulfate adenylyltransferase subunit 1: cysN (BTI_2867); sulfate adenylyltransferase subunit 2: cysD (BTI_2868).
* Pyruvate + L-Aspartate 4-semialdehyde => (2S,4S)-4-Hydroxy-2,3,4,5-tetrahydrodipicolinate. L-Aspartate 4-semialdehyde + Pyruvate <=> (2S,4S)-4-Hydroxy-2,3,4,5-tetrahydrodipicolinate + H2O (R10147, EC 4.3.3.7). Catalysed by 4-hydroxy-tetrahydrodipicolinate synthase: dapA (BTI_1379), BTI_2879, dapA (BTI_3384).
* (2S,4S)-4-Hydroxy-2,3,4,5-tetrahydrodipicolinate => 2,3,4,5-Tetrahydrodipicolinate. 2,3,4,5-Tetrahydrodipicolinate + NAD+ + H2O <=> (2S,4S)-4-Hydroxy-2,3,4,5-tetrahydrodipicolinate + NADH + H+ (R04198, EC 1.17.1.8). Catalysed by 4-hydroxy-tetrahydrodipicolinate reductase: dapB (BTI_667).
* (2S,4S)-4-Hydroxy-2,3,4,5-tetrahydrodipicolinate => 2,3,4,5-Tetrahydrodipicolinate. 2,3,4,5-Tetrahydrodipicolinate + NADP+ + H2O <=> (2S,4S)-4-Hydroxy-2,3,4,5-tetrahydrodipicolinate + NADPH + H+ (R04199, EC 1.17.1.8). Catalysed by 4-hydroxy-tetrahydrodipicolinate reductase: dapB.

## Other genes on the map
* asd (BTI_4215): aspartate-semialdehyde dehydrogenase [K00133; EC 1.2.1.11]
